Urea cycle/amino group metabolism in Homo sapiens
Subsystem of Empty model structure (qLSLab/integrate), a genome-scale metabolic model of Homo sapiens. It holds 6 reactions and 8 genes.
The model file names no subsystems; reactions are grouped by the subsystem or pathway that their identifiers have in BiGG, VMH, KEGG or MetaCyc, so a group may be only a fragment of its pathway.

- CO2m + H2Om -> Hm + HCO3m in the mitochondrium. mCA (EC 4.2.1.1), encoded by CA5B or CA5A.
- carbamoylphosphatem + ornithinem -> citrullinem + Hm + Pim in the mitochondrium. OTC (EC 2.1.3.3), encoded by OTC. Closed in the default model.
- argininec + H2Oc -> ornithinec + ureac in the cytosol. ARG1 (EC 3.5.3.1), encoded by ARG1.
- ametamc + spermidinec -> 5mtac + Hc + sperminec in the cytosol. SpermineSynthase (EC 2.5.1.16, 2.5.1.22), encoded by SMS or SRM.
- argininec + glycinec -> guanidinoacetatec + ornithinec in the cytosol. AGAT (EC 2.1.4.1), encoded by GATM.
- SAMc + guanidinoacetatec -> SAHc + creatinec + Hc in the cytosol. GAMT (EC 2.1.1.2), encoded by GAMT.

Genes: CA5B, CA5A, OTC, ARG1, SMS, SRM, GATM, GAMT